AGORA2 Escherichia coli 1827 70: Glutamate metabolism
Organism: Escherichia coli 1827 70
12 reactions and 20 genes.

1. D-Glutamate hydro-lyase (cyclizing) (GLUHL)
   D-Glutamate <-> 5-Oxo-D-proline + Water  (cytosol)
   Genes: EC182770_RS19090

2. glutamate racemase (GLUR), EC 5.1.1.3
   D-Glutamate <-> L-glutamate  (cytosol)
   Genes: 670888.3.2246.peg
   MetaNetX MNXR31606

3. 4-aminobutyrate transaminase (ABTAr), EC 2.6.1.19
   4-Aminobutanoate + 2-Oxoglutarate <-> L-glutamate + Succinic semialdehyde  (cytosol)
   Genes: EC182770_RS10310 or EC182770_RS18910
   MetaNetX MNXR30569

4. L-Alanine Transaminase (ALATA_L), EC 2.6.1.2
   2-Oxoglutarate + L-alanine <-> L-glutamate + Pyruvate  (cytosol)
   Genes: 670888.3.3985.peg
   Rhea 19456; KEGG R00258; MetaNetX MNXR95698

5. ATP:L-glutamate 1-phosphotransferase (G1PT)
   ATP + L-glutamate + proton <-> ADP + L-Glutamyl 1-phosphate  (cytosol)
   Genes: EC182770_RS17380 or WP_000111269.1

6. Glutamine Synthetase (GLNS), EC 6.3.1.2
   ATP + L-glutamate + Ammonium -> ADP + L-glutamine + proton + hydrogenphosphate  (cytosol)
   Genes: 670888.3.2354_18.peg
   Rhea 16172; KEGG R00253; MetaNetX MNXR100024

7. glutaminase (GLUN), EC 1.4.1.13, 1.4.7.1, 3.5.1.2, 3.5.1.38, 4.3.3.6, 6.3.4.2, 6.3.5.2, 6.3.5.4, 6.3.5.5
   L-glutamine + Water -> L-glutamate + Ammonium  (cytosol)
   Genes: 670888.3.1071.peg or 670888.3.2224.peg
   Rhea 15892; KEGG R00256; MetaNetX MNXR100030

8. Glutamate Decarboxylase (GLUDC), EC 4.1.1.15
   L-glutamate + proton -> 4-Aminobutanoate + Carbon dioxide  (cytosol)
   Genes: (EC182770_RS14100 or EC182770_RS11190) or (WP_001295380.1 or WP_000978651.1)
   Rhea 17788; KEGG R00261; MetaNetX MNXR95942

9. L-Glutamate:NADP+ oxidoreductase (transaminating) (GLUOX), EC 1.4.1.13
   2 L-glutamate + Nicotinamide adenine dinucleotide phosphate <-> 2-Oxoglutarate + L-glutamine + proton + Nicotinamide adenine dinucleotide phosphate - reduced  (cytosol)
   Genes: (EC182770_RS19030 or EC182770_RS15735) and EC182770_RS15740
   MetaNetX MNXR31609

10. glutamate synthase (NADH2) (GLUSx), EC 1.4.1.13
   2-Oxoglutarate + L-glutamine + proton + Nicotinamide adenine dinucleotide - reduced -> 2 L-glutamate + Nicotinamide adenine dinucleotide  (cytosol)
   Genes: 670888.3.3029_2.peg or 670888.3.3030_1.peg
   MetaNetX MNXR31608

11. 1-pyrroline-5-carboxylate dehydrogenase (P5CD), EC 1.5.1.12
   1-Pyrroline-5-carboxylate + 2 Water + Nicotinamide adenine dinucleotide -> L-glutamate + proton + Nicotinamide adenine dinucleotide - reduced  (cytosol)
   Genes: EC182770_RS08400
   MetaNetX MNXR69619

12. 1-pyrroline-5-carboxylate dehydrogenase (PUTA3), EC 1.5.1.12
   L-Glutamate 5-semialdehyde + Water + Nicotinamide adenine dinucleotide -> L-glutamate + 2 proton + Nicotinamide adenine dinucleotide - reduced  (cytosol)
   Genes: EC182770_RS08400
   MetaNetX MNXR32297